Folate metabolism in Fusobacterium nucleatum subsp animalis 3 1 33
Subsystem of AGORA2 Fusobacterium nucleatum subsp animalis 3 1 33, a genome-scale metabolic model of Fusobacterium nucleatum subsp animalis 3 1 33, version 2.01. It holds 29 reactions and 20 genes.

- chorismate + L-glutamine → 4-amino-4-deoxychorismate + L-glutamate in the cytosol. 4-amino-4-deoxychorismate synthase (EC 2.6.1.85), encoded by 469603.3.1657_21.peg or 469603.3.1658_22.peg. MetaNetX MNXR30623.
- 4-amino-4-deoxychorismate → 4-Aminobenzoate + proton + Pyruvate in the cytosol. 4-aminobenzoate synthase (EC 4.1.3.38), encoded by 469603.3.1659.peg. MetaNetX MNXR467.
- 2-Amino-4-hydroxy-6-hydroxymethyl-7,8-dihydropteridine + 4-Aminobenzoate → Dihydropteroate + Water in the cytosol. dihydropteroate synthase (EC 2.5.1.15), encoded by 469603.3.peg.1417 and 469603.3.peg.1418. MetaNetX MNXR1587.
- ATP + Dihydropteroate + L-glutamate → ADP + 7,8-Dihydrofolate + proton + hydrogenphosphate in the cytosol. dihydrofolate synthase (EC 6.3.2.12), encoded by 469603.3.28_11_19.peg. MetaNetX MNXR32670.
- 7,8-Dihydrofolate + Nicotinamide adenine dinucleotide phosphate ⇌ Folate + Nicotinamide adenine dinucleotide phosphate - reduced in the cytosol. dihydrofolate reductase (EC 1.5.1.3), encoded by 469603.3.peg.1742. MetaNetX MNXR2269.
- 7,8-Dihydrofolate + proton + Nicotinamide adenine dinucleotide phosphate - reduced ⇌ Nicotinamide adenine dinucleotide phosphate + 5,6,7,8-Tetrahydrofolate in the cytosol. Dihydrofolate Reductase (EC 1.5.1.3), encoded by 469603.3.1742_12.peg. Rhea 15012; KEGG R00939; MetaNetX MNXR97401.
- ATP + 4 L-glutamate + 5,6,7,8-Tetrahydrofolate → pentaglutamyl folate (THF) + ADP + 3 Water + proton + hydrogenphosphate in the cytosol. Folylpolyglutamate Synthetase (EC 6.3.2.17), encoded by 469603.3.peg.28.
- ATP + L-glutamate + 5,6,7,8-Tetrahydrofolate → ADP + proton + hydrogenphosphate + Tetrahydrofolyl-[Glu](2) in the cytosol. TetrahydrofolateL-glutamate gamma-ligase (ADP-forming) (EC 6.3.2.17), encoded by 469603.3.28_11_19.peg. MetaNetX MNXR82872.
- ATP + Formate + 5,6,7,8-Tetrahydrofolate → 10-Formyltetrahydrofolate + ADP + hydrogenphosphate in the cytosol. Formate-Tetrahydrofolate Ligase (EC 6.3.2.17), encoded by 469603.3.peg.1844. MetaNetX MNXR2319.
- 10-Formyltetrahydrofolate + ATP + 4 L-glutamate → 10-formyltetrahydrofolate-[Glu](5) + ADP + 3 Water + proton + hydrogenphosphate in the cytosol. Folylpolyglutamate Synthetase (10Fthf) (EC 6.3.2.17), encoded by 469603.3.peg.28. MetaNetX MNXR81305.
- Water + 5,10-Methenyltetrahydrofolate ⇌ 10-Formyltetrahydrofolate + proton in the cytosol. Methenyltetrahydrofolate Cyclohydrolase (EC 3.5.4.9), encoded by 469603.3.peg.1299 and 469603.3.peg.1844. Rhea 23703; KEGG R01655; MetaNetX MNXR101748.
- 5-Formiminotetrahydrofolate + L-glutamate ⇌ N-Formimidoyl-L-glutamate + proton + 5,6,7,8-Tetrahydrofolate in the cytosol. Glutamate formiminotransferase (EC 2.1.2.5) @ Glutamate formyltransferase, encoded by 469603.3.peg.126. MetaNetX MNXR32839.
- 4-Aminobenzoate + 6-hydroxymethyl-dihydropterin pyrophosphate → Dihydropteroate + Diphosphate in the cytosol. dihydropteroate synthase (EC 2.5.1.15), encoded by 469603.3.peg.1417 or 469603.3.peg.1418.
- 2-Amino-4-hydroxy-6-hydroxymethyl-7,8-dihydropteridine diphosphate + 4-Aminobenzoate → Dihydropteroate + Diphosphate in the cytosol. dihydropteroate synthase (EC 2.5.1.15), encoded by 469603.3.1417.peg or 469603.3.1418.peg. MetaNetX MNXR69004.
- meso-2,6-Diaminoheptanedioate + Water + Nicotinamide adenine dinucleotide phosphate ⇌ proton + L-2-Amino-6-oxopimelate + Nicotinamide adenine dinucleotide phosphate - reduced + Ammonium in the cytosol. Meso-diaminopimelate D-dehydrogenase (EC 1.4.1.16), no gene assigned. MetaNetX MNXR93769.
- 7,8-dihydroneopterin 3-triphosphate(4-) + Water → Dihydroneopterin monophosphate + proton + Diphosphate in the cytosol. Dihydroneopterin triphosphate pyrophosphatase (EC 3.6.1.-), no gene assigned. MetaNetX MNXR1717.
- Dihydroneopterin monophosphate + Water → Dihydroneopterin + hydrogenphosphate in the cytosol. Dihydroneopterin monophosphate dephosphorylase (EC 3.6.1.-), no gene assigned. MetaNetX MNXR1716.
- Dihydroneopterin → 2-Amino-4-hydroxy-6-hydroxymethyl-7,8-dihydropteridine + glycolaldehyde in the cytosol. dihydroneopterin aldolase (EC 4.1.2.25), encoded by 469603.3.1419_7.peg. MetaNetX MNXR1567.
- 2-Amino-4-hydroxy-6-hydroxymethyl-7,8-dihydropteridine + ATP → 2-Amino-4-hydroxy-6-hydroxymethyl-7,8-dihydropteridine diphosphate + AMP + proton in the cytosol. 2-amino-4-hydroxy-6-hydroxymethyldihydropteridine diphosphokinase (EC 2.7.6.3), encoded by 469603.3.1419_7.peg. MetaNetX MNXR55638.
- Dihydroneopterin → 6-hydroxymethyl dihydropterin + glycolaldehyde in the cytosol. dihydroneopterin aldolase (EC 4.1.2.25), encoded by 469603.3.peg.1419.
- 6-hydroxymethyl dihydropterin + ATP → 6-hydroxymethyl-dihydropterin pyrophosphate + AMP + proton in the cytosol. 6-hydroxymethyl-dihydropterin pyrophosphokinase (EC 2.7.6.3), encoded by 469603.3.peg.1419.
- 5-Formiminotetrahydrofolate + 2 proton ⇌ 5,10-Methenyltetrahydrofolate + Ammonium in the cytosol. Formiminotetrahydrofolate Cyclodeaminase (Ec 4.3.1.4) (EC 3.2.1.18), encoded by 469603.3.peg.129. MetaNetX MNXR82885.
- 5,10-Methylenetetrahydrofolate + Nicotinamide adenine dinucleotide phosphate ⇌ 5,10-Methenyltetrahydrofolate + Nicotinamide adenine dinucleotide phosphate - reduced in the cytosol. Methylenetetrahydrofolate Dehydrogenase (NADP) (EC 1.5.1.5), encoded by 469603.3.peg.1299. Rhea 22815; KEGG R01220; MetaNetX MNXR101749.
- 5-formyltetrahydrofolate(2-) + ATP → ADP + 5,10-Methenyltetrahydrofolate + hydrogenphosphate in the cytosol. 5-Formethyltetrahydrofolate Cyclo-Ligase (EC 6.3.3.2), encoded by 469603.3.peg.948. Rhea 10491; KEGG R02301; MetaNetX MNXR99668.
- 5-Methyltetrahydrofolate + Nicotinamide adenine dinucleotide phosphate ⇌ 2 proton + 5,10-Methylenetetrahydrofolate + Nicotinamide adenine dinucleotide phosphate - reduced in the cytosol. methylenetetrahydrofolate reductase NADPH2 (EC 1.5.1.20), encoded by 469603.3.peg.1997. MetaNetX MNXR3645.
- GTP + Water → Formamidopyrimidine nucleoside triphosphate in the cytosol. GTP 7, 8-8, 9-Dihydrolase (EC 3.5.4.16), encoded by 469603.3.peg.1420. MetaNetX MNXR2834.
- Formamidopyrimidine nucleoside triphosphate + Water → 2,5-Diaminopyrimidine nucleoside triphosphate + Formate + proton in the cytosol. Formamidopyrimidine Nucleoside Triphosphate 7, 8-8, 9-Dihydrolase (EC 3.5.4.16), encoded by 469603.3.peg.1420. MetaNetX MNXR85297.
- 2,5-Diaminopyrimidine nucleoside triphosphate → 2,5-Diamino-6-(5-triphosphoryl-3,4-trihydroxy-2-oxopentyl)- amino-4-oxopyrimidine in the cytosol. GTP 7, 8-8, 9-Dihydrolase (EC 3.5.4.16), encoded by 469603.3.peg.1420. MetaNetX MNXR74388.
- 7,8-dihydroneopterin 3-triphosphate(4-) + Water → 2,5-Diamino-6-(5-triphosphoryl-3,4-trihydroxy-2-oxopentyl)- amino-4-oxopyrimidine in the cytosol. 2-Amino-4-Hydroxy-6- (Erythro-1, 2, 3-Trihydroxypropyl) Dihydropteridine Triphosphate 7, 8-8, 9-Dihydrolase (EC 3.5.4.16), encoded by 469603.3.peg.1420. MetaNetX MNXR74304.

Genes: 469603.3.1659.peg, 469603.3.1657_21.peg, 469603.3.1658_22.peg, 469603.3.peg.1742, 469603.3.1742_12.peg, 469603.3.28_11_19.peg, 469603.3.1419_7.peg, 469603.3.peg.1419, 469603.3.peg.1417, 469603.3.peg.1418, 469603.3.1417.peg, 469603.3.1418.peg, 469603.3.peg.129, 469603.3.peg.28, 469603.3.peg.948, 469603.3.peg.1844, 469603.3.peg.126, 469603.3.peg.1997, 469603.3.peg.1299, 469603.3.peg.1420